Cardiolipin Biosynthesis CL(18:2(9Z,12Z)/18:3(6Z,9Z,12Z)/20:3(5Z,8Z,11Z)/20:4(5Z,8Z,11Z,14Z)) (SMP0085320, PW086338)

Organism: Caenorhabditis elegans
Category: Metabolite Pathway / Metabolic

Summary
Cardiolipin (CL) is an important component of the inner mitochondrial membrane where it constitutes about 20% of the total lipid composition. It is essential for the optimal function of numerous enzymes that are involved in mitochondrial energy metabolism (Wikipedia). Cardiolipin biosynthesis occurs mainly in the mitochondria, but there also exists an alternative synthesis route for CDP-diacylglycerol that takes place in the endoplasmic reticulum. This second route may supplement this pathway. All membrane-localized enzymes are coloured dark green in the image. First, dihydroxyacetone phosphate (or glycerone phosphate) from glycolysis is used by the cytosolic enzyme glycerol-3-phosphate dehydrogenase [NAD(+)] to synthesize sn-glycerol 3-phosphate. Second, the mitochondrial outer membrane enzyme glycerol-3-phosphate acyltransferase esterifies an acyl-group to the sn-1 position of sn-glycerol 3-phosphate to form 1-acyl-sn-glycerol 3-phosphate (lysophosphatidic acid or LPA). Third, the enzyme 1-acyl-sn-glycerol-3-phosphate acyltransferase converts LPA into phosphatidic acid (PA or 1,2-diacyl-sn-glycerol 3-phosphate) by esterifying an acyl-group to the sn-2 position of the glycerol backbone. PA is then transferred to the inner mitochondrial membrane to continue cardiolipin synthesis. Fourth, magnesium-dependent phosphatidate cytidylyltransferase catalyzes the conversion of PA into CDP-diacylglycerol. Fifth, CDP-diacylglycerol--glycerol-3-phosphate 3-phosphatidyltransferase synthesizes phosphatidylglycerophosphate (PGP). Sixth, phosphatidylglycerophosphatase and protein-tyrosine phosphatase dephosphorylates PGP to form phosphatidylglycerol (PG). Last, cardiolipin synthase catalyzes the synthesis of cardiolipin by transferring a phosphatidyl group from a second CDP-diacylglycerol to PG.

Reactions and transport
1. NADH + Dihydroxyacetone phosphate + Hydrogen Ion => NAD + Glycerol 3-phosphate; catalyst: Glycerol-3-phosphate dehydrogenase [NAD(+)], cytoplasmic (gpdh-2)
2. Linoleoyl-CoA + Glycerol 3-phosphate => Coenzyme A + LPA(18:2(9Z,12Z)/0:0); catalyst: Probable glycerol-3-phosphate acyltransferase, mitochondrial (acl-6)
3. LPA(18:2(9Z,12Z)/0:0) + gamma-Linolenoyl-CoA => Coenzyme A + PA(18:2(9Z,12Z)/18:3(6Z,9Z,12Z)); catalyst: Putative 1-acyl-sn-glycerol-3-phosphate acyltransferase acl-1 (acl-1)
4. Transport: PA(18:2(9Z,12Z)/18:3(6Z,9Z,12Z)) [Mitochondrial Outer Membrane] => PA(18:2(9Z,12Z)/18:3(6Z,9Z,12Z)) [Mitochondrial Inner Membrane]
5. PA(18:2(9Z,12Z)/18:3(6Z,9Z,12Z)) + Cytidine triphosphate => CDP-DG(18:2(9Z,12Z)/18:3(6Z,9Z,12Z)) + Pyrophosphate; catalyst: Phosphatidate cytidylyltransferase (cdgs-1); EC 2.7.7.41
6. CDP-DG(18:2(9Z,12Z)/18:3(6Z,9Z,12Z)) + Glycerol 3-phosphate => Cytidine monophosphate + PGP(18:2(9Z,12Z)/18:3(6Z,9Z,12Z)); catalyst: CDP-diacylglycerol--glycerol-3-phosphate 3-phosphatidyltransferase (pgs-1); EC 2.7.8.5
7. Water + PGP(18:2(9Z,12Z)/18:3(6Z,9Z,12Z)) => Phosphate + PG(18:2(9Z,12Z)/18:3(6Z,9Z,12Z)); catalyst: Uncharacterized protein (F13D11.3)
8. CDP-DG(20:3(5Z,8Z,11Z)/20:4(5Z,8Z,11Z,14Z)) + PG(18:2(9Z,12Z)/18:3(6Z,9Z,12Z)) => Cytidine monophosphate + CL(18:2(9Z,12Z)/18:3(6Z,9Z,12Z)/20:3(5Z,8Z,11Z)/20:4(5Z,8Z,11Z,14Z)); catalyst: Probable cardiolipin synthase (CMP-forming) (crls-1)

Linked pathways
Glycolysis via Dihydroxyacetone phosphate

Proteins
Probable glycerol-3-phosphate dehydrogenase 2 (gpdh-2, P34517); Probable cardiolipin synthase (CMP-forming) (crls-1, O01916); Uncharacterized protein (F13D11.3, Q19388); CDP-diacylglycerol--glycerol-3-phosphate 3-phosphatidyltransferase (pgs-1, Q9BL79); Phosphatidate cytidylyltransferase (cdgs-1, P53439); Putative 1-acyl-sn-glycerol-3-phosphate acyltransferase acl-1 (acl-1, Q93841); Probable glycerol-3-phosphate acyltransferase, mitochondrial (acl-6, Q22949)

Metabolites
CDP-DG(18:2(9Z,12Z)/18:3(6Z,9Z,12Z)); CDP-DG(20:3(5Z,8Z,11Z)/20:4(5Z,8Z,11Z,14Z)); CL(18:2(9Z,12Z)/18:3(6Z,9Z,12Z)/20:3(5Z,8Z,11Z)/20:4(5Z,8Z,11Z,14Z)); Coenzyme A; Cytidine monophosphate; Cytidine triphosphate; Dihydroxyacetone phosphate; Glycerol 3-phosphate; Hydrogen Ion; LPA(18:2(9Z,12Z)/0:0); Linoleoyl-CoA; NAD; NADH; PA(18:2(9Z,12Z)/18:3(6Z,9Z,12Z)); PG(18:2(9Z,12Z)/18:3(6Z,9Z,12Z)); PGP(18:2(9Z,12Z)/18:3(6Z,9Z,12Z)); Phosphate; Pyrophosphate; Water; gamma-Linolenoyl-CoA

References
PMID 22409430, PMID 28978773, PMID 26121959, PMID 7906398, PMID 9851916, PMID 24449268